One subsystem of 742766.3 (emmamglass/ProbioticsAndWomensHealth), a genome-scale metabolic model of Dysgonomonas gadei ATCC BAA-286: 12 reactions and 11 genes.
The model file names no subsystems; reactions are grouped by the subsystem or pathway that their identifiers have in BiGG, VMH, KEGG or MetaCyc, so a group may be only a fragment of its pathway.
Identifiers like dys:G7050_13295 are KEGG genes, often of other species, which seem to stand in for this genome's matching genes.

1. Cdp-Me Kinase, EC 2.7.1.148
   4--cytidine5-diphospho-2-C-methyl-D-erythritol + ATP <-> 2-phospho-4--cytidine5-diphospho-2-C-methyl-D-erythritol + ADP + H+  (cytosol)
   Genes: dys:G7050_13295

2. 1-Deoxy-D-xylulose-5-phosphate isomeroreductase, EC 1.1.1.267
   2-C-methyl-D-erythritol4-phosphate + NADP <-> 1-deoxy-D-xylulose5-phosphate + NADPH + H+  (cytosol)
   Genes: dys:G7050_02030

3. 2-C-methyl-D-erythritol 2,4-cyclodiphosphate synthase, EC 4.6.1.12
   2-C-methyl-D-erythritol2-4-cyclodiphosphate + CMP -> 2-phospho-4--cytidine5-diphospho-2-C-methyl-D-erythritol  (cytosol)
   Genes: dys:G7050_17355

4. (E)-4-hydroxy-3-methylbut-2-en-1-yl-diphosphate:oxidized ferredoxin, EC 1.17.7.1
   2 H+ + 2-C-methyl-D-erythritol2-4-cyclodiphosphate + 2 Reducedferredoxin <-> H2O + 1-Hydroxy-2-methyl-2-butenyl 4-diphosphate + 2 Oxidizedferredoxin  (cytosol)
   Genes: dys:G7050_06640

5. (E)-4-hydroxy-3-methylbut-2-en-1-yl diphosphate reductase, EC 1.17.1.2
   1-Hydroxy-2-methyl-2-butenyl 4-diphosphate + NADH + H+ -> DMAPP + H2O + NAD  (cytosol)
   Genes: sth:STH1670 or dys:G7050_13055 or piv:NCTC13079_00754

6. (2E,6E)-farnesyl diphosphate synthetase, EC 2.5.1.1
   Isopentenyldiphosphate + DMAPP -> PPi + H+ + Geranyldiphosphate  (cytosol)
   Genes: dys:G7050_10495

7. (2E,6E)-farnesyl diphosphate synthase, EC 2.5.1.10
   Geranyldiphosphate + Isopentenyldiphosphate -> PPi + H+ + Farnesyldiphosphate  (cytosol)
   Genes: dys:G7050_10495

8. (2E,6E)-Farnesyl-Diphosphate:Isopentenyl-Diphosphate Farnesyltranstransferase (Adding 5 Isopentenyl Units), EC 2.5.1.90
   5 Isopentenyldiphosphate + Farnesyldiphosphate -> Farnesylfarnesylgeraniol + 5 PPi + 5 H+  (cytosol)
   Genes: dys:G7050_06915

9. Trans,Trans-Farnesyl-Diphosphate:Isopentenyl-Diphosphate Farnesyltranstransferase, EC 2.5.1.29
   Isopentenyldiphosphate + Farnesyldiphosphate -> Geranylgeranyl diphosphate + PPi + H+  (cytosol)
   Genes: dys:G7050_10495

10. Isopentenylpyrophosphate Isomerase, EC 5.3.3.2
   Isopentenyldiphosphate <-> DMAPP  (cytosol)
   Genes: tmai:FVE67_04800

11. (E)-4-hydroxy-3-methylbut-2-en-1-yl diphosphate reductase, EC 1.17.1.2
   NADPH + H+ + 1-Hydroxy-2-methyl-2-butenyl 4-diphosphate -> H2O + NADP + Isopentenyldiphosphate  (cytosol)
   Genes: sth:STH1670 or dys:G7050_13055 or piv:NCTC13079_00754

12. Di-Trans,Poly-Cis-Decaprenyl-Diphosphate:Isopentenyl-Diphosphate, EC 2.5.1.31
   trans,trans,cis-Geranylgeranyl diphosphate + 7 Isopentenyldiphosphate -> 7 PPi + 7 H+ + Bactoprenyl diphosphate  (cytosol)
   Genes: dys:G7050_06535

Subsystem: Terpenoid backbone biosynthesis